Arginine and proline metabolism in Acinetobacter calcoaceticus PHEA-2
Subsystem of AGORA 1.03 Acinetobacter calcoaceticus PHEA-2, a genome-scale metabolic model of Acinetobacter calcoaceticus PHEA-2. It holds 36 reactions and 46 genes.

- trans-4-hydroxy-L-proline <-> cis-4-Hydroxy-D-proline in the cytosol. trans-4-Hydroxy-L-proline 2-epimerase, encoded by g.3519.peg.3441.
- cis-4-Hydroxy-D-proline + O2 -> 1-Pyrroline-4-hydroxy-2-carboxylate + Hydrogen peroxide + H+ in the cytosol. cis-4-Hydroxy-D-proline:oxygen oxidoreductase (deaminating), encoded by g.3519.peg.3452.
- 1-Pyrroline-4-hydroxy-2-carboxylate + H2O + H+ <-> 2,5-Dioxopentanoate + Ammonium in the cytosol. 1-Pyrroline-4-hydroxy-2-carboxylate aminohydrolase (decyclizing), encoded by g.3519.peg.3519 or g.3519.peg.2664.
- 5-Deoxyadenosine + H2O -> 5-deoxyribose + Adenine in the cytosol. 5-deoxyadenosine nuclosidase, no gene assigned.
- N(2)-acetyl-L-ornithine + 2-Oxoglutarate <-> 2-acetamido-5-oxopentanoate + L-glutamate(1-) in the cytosol. acetylornithine transaminase (EC 2.6.1.11), encoded by 871585.3.peg.1411.
- ATP + L-glutamate(1-) -> ADP + L-Glutamate 5-phosphate in the cytosol. glutamate 5-kinase (EC 2.7.2.11), encoded by 871585.3.peg.1966.
- L-Glutamate 5-phosphate + H+ + NADPH <-> L-Glutamate 5-semialdehyde + NADP+ + phosphate in the cytosol. Glutamate-5-semialdehyde dehydrogenase, reversible, encoded by 871585.3.peg.3396.
- N(2)-acetyl-L-ornithine + L-glutamate(1-) <-> N-acetyl-L-glutamate(2-) + Ornithine in the cytosol. ornithine transacetylase (EC 2.3.1.35), encoded by 871585.3.peg.3556.
- N-acetyl-L-glutamate(2-) + ATP -> N-acetyl-L-gamma-glutamyl phosphate(3-) + ADP in the cytosol. acetylglutamate kinase (EC 2.7.2.8), encoded by 871585.3.peg.151.
- Ornithine + Succinate -> H2O + N2-Succinyl-L-ornithine in the cytosol. putative succinylornthine synthesis (hypothetical reaction), no gene assigned.
- 2-Oxoglutarate + N2-Succinyl-L-ornithine -> L-glutamate(1-) + N2-Succinyl-L-glutamate 5-semialdehyde in the cytosol. Succinylornithine transaminase (EC 2.6.1.81), encoded by g.3519.peg.2124 or g.3519.peg.1851.
- H2O + NAD+ + N2-Succinyl-L-glutamate 5-semialdehyde -> 2 H+ + NADH + N2-Succinyl-L-glutamate in the cytosol. Succinylglutamic semialdehyde dehydrogenase (EC 1.2.1.71), encoded by g.3519.peg.1984.
- H2O + N2-Succinyl-L-glutamate -> L-glutamate(1-) + Succinate in the cytosol. Succinylglutamate desuccinylase (EC 3.5.1.96), encoded by g.3519.peg.1068 or g.3519.peg.1068.
- Carbamoyl phosphate + N2-Succinyl-L-ornithine -> phosphate + N-succinyl-L-citrulline in the cytosol. N-succinyl-L-ornithine transcarbamylase, no gene assigned.
- H2O + N-succinyl-L-citrulline -> L-citrulline + H+ + Succinate in the cytosol. N-succinyl-L-citrulline desuccinylase (spontaneous), no gene assigned.
- 2-Oxoglutarate + Ornithine -> L-Glutamate 5-semialdehyde + L-glutamate(1-) in the cytosol. ornithine transaminase (EC 2.6.1.13), no gene assigned.
- S-Adenosyl-L-methionine + H+ <-> S-Adenosylmethioninamine + CO2 in the cytosol. Adenosylmethionine decarboxylase, no gene assigned.
- Allophanate + H2O + 3 H+ -> 2 CO2 + 2 Ammonium in the cytosol. allophanate hydrolase (EC 3.5.1.54), encoded by g.3519.peg.3106 or (g.3519.peg.3485 and g.3519.peg.3485).
- L-argininium(1+) + H2O -> L-citrulline + Ammonium in the cytosol. Arginine deiminase, no gene assigned.
- L-argininium(1+) + H+ -> agmatinium(2+) + CO2 in the cytosol. arginine decarboxylase (EC 4.1.1.19), encoded by g.3519.peg.752 or g.3519.peg.629.
- agmatinium(2+) + H2O -> N-Carbamoylputrescine + Ammonium in the cytosol. Agmantine deiminase, encoded by g.3519.peg.1403.
- L-argininium(1+) + Succinyl-CoA -> CoA + H+ + N2-Succinyl-L-arginine in the cytosol. Arginine succinyltransferase (EC 2.3.1.109), encoded by g.3519.peg.2279 or g.3519.peg.1766.
- 2 H2O + 2 H+ + N2-Succinyl-L-arginine -> CO2 + 2 Ammonium + N2-Succinyl-L-ornithine in the cytosol. Succinylarginine dihydrolase (EC 3.5.3.23), encoded by g.3519.peg.1306.
- ATP + CO2 + Ammonium -> ADP + Carbamoyl phosphate + 2 H+ in the cytosol. Carbamate kinase, no gene assigned.
- N(2)-acetyl-L-ornithine + Carbamoyl phosphate -> N-Acetyl-L-citrulline + phosphate in the cytosol. N-acetylornithine carbamoyltransferase, encoded by 871585.3.peg.1459.
- 2-Oxoglutarate + erythro-4-hydroxy-L-glutamate(1-) -> 4-hydroxy-2-oxoglutarate(2-) + L-glutamate(1-) in the cytosol. L-Erythro-4-Hydroxyglutamate:2-Oxoglutarate Aminotransferase (EC 2.6.1.23), encoded by g.3519.peg.3513 or g.3519.peg.3143 or g.3519.peg.2829 or g.3519.peg.3326 or g.3519.peg.2886 or g.3519.peg.2604 or g.3519.peg.1245.
- 4-hydroxy-2-oxoglutarate(2-) <-> glyoxylate + pyruvate in the cytosol. 2-dehydro-3-deoxy-phosphogluconate aldolase (EC 4.1.3.16, 4.1.3.42), encoded by (g.3519.peg.2106 and g.3519.peg.2106) or g.3519.peg.2106.
- gamma-glutamyl-gamma-butyraldehyde + H2O + NADP+ <-> gamma-glutamyl-gamma aminobutyric acid + 2 H+ + NADPH in the cytosol. gamma-glutamyl-gamma aminobutyric acid dehydrogenase (EC 1.2.1.-), encoded by g.3519.peg.2554.
- gamma-glutamyl-gamma-butyraldehyde + H2O + NAD+ <-> gamma-glutamyl-gamma aminobutyric acid + 2 H+ + NADH in the cytosol. Gamma-glutamyl-gamma aminobutyric acid dehydrogenase, NAD, encoded by g.3519.peg.2554.
- 5-Methylthioadenosine + H2O -> 5-Methylthio-D-ribose + Adenine in the cytosol. methylthioadenosine nucleosidase (EC 3.2.2.16, 3.2.2.9), encoded by (g.3519.peg.2628 or g.3519.peg.3523 or g.3519.peg.3242) and (g.3519.peg.3242 or g.3519.peg.2628 or g.3519.peg.3523).
- NADP+ + L-proline <-> 1-Pyrroline-5-carboxylate + 2 H+ + NADPH in the cytosol. L-ProlineNADP+ 5-oxidoreductase, encoded by 871585.3.peg.3511 or 871585.3.peg.494.
- NAD+ + L-proline -> 1-Pyrroline-5-carboxylate + 2 H+ + NADH in the cytosol. L-ProlineNAD+ 5-Oxidoreductase (EC 1.5.1.2, 1.5.99.8), encoded by g.3519.peg.2213 or g.3519.peg.3185.
- FAD + L-proline -> 1-Pyrroline-5-carboxylate + FADH2 + H+ in the cytosol. Proline Dehydrogenase (EC 1.5.-.-, 1.5.99.8), encoded by g.3519.peg.3579.
- trans-4-hydroxy-L-proline + FAD <-> L-1-Pyrroline-3-hydroxy-5-carboxylate + FADH2 + H+ in the cytosol. Proline dehydrogenase (trans-4-Hydroxy-L-proline), encoded by g.3519.peg.3579.
- L-proline <-> D-proline in the cytosol. proline racemase, encoded by g.3519.peg.3441.
- H2O + 2 H+ + Urea -> CO2 + 2 Ammonium in the cytosol. urease (EC 3.5.1.5), encoded by (g.3519.peg.2977 and g.3519.peg.2848 and g.3519.peg.2257) or (g.3519.peg.2975 and g.3519.peg.2660 and g.3519.peg.2770 and g.3519.peg.2639) or g.3519.peg.1403.